One subsystem of iND750_with_groups (cnapy-org/metabolic-pathway-maps), a genome-scale metabolic model of Saccharomyces cerevisiae S288C: 4 reactions.

- CO2 [cytosol] <-> CO2 [golgi apparatus]. CO2 Golgi transport, no gene assigned.
- Phosphatidylethanolamine yeast specific [cytosol] <-> Phosphatidylethanolamine yeast specific [golgi apparatus]. Phosphatidylethanolamine Golgi transport  yeast specific, no gene assigned.
- GDP [golgi apparatus] + H+ [cytosol] <-> GDP [cytosol] + H+ [golgi apparatus]. GDP Golgi transport via proton anitport, no gene assigned.
- Phosphatidylserine yeast specific [cytosol] <-> Phosphatidylserine yeast specific [golgi apparatus]. Phosphatidylserine Golgi transport  yeast specific, no gene assigned.

Subsystem: Transport, Golgi Apparatus